Sphingolipid metabolism in Lacticaseibacillus rhamnosus
Subsystem of Lactobacillus rhamnosus CRL1505 (Tjmoutinho/Lactobacillus), a genome-scale metabolic model of Lacticaseibacillus rhamnosus. It holds 4 reactions and 5 genes.
The model file names no subsystems; reactions are grouped by the subsystem or pathway that their identifiers have in BiGG, VMH, KEGG or MetaCyc, so a group may be only a fragment of its pathway.

- H2O + LacCer <-> Galactose + Glucocerebroside in the cytosol. beta-D-Galactosyl-1,4-beta-D-glucosylceramide galactohydrolase (EC 3.2.1.23), encoded by 1286405_._4_._peg_._2376 or 1286405_._4_._peg_._2972.
- H2O + LacCer <-> beta D-Galactose + Glucocerebroside in the cytosol. beta-D-Galactosyl-1,4-beta-D-glucosylceramide galactohydrolase (EC 3.2.1.23), encoded by 1286405_._4_._peg_._2376 or 1286405_._4_._peg_._2972.
- H2O + Sphingomyelin <-> H+ + Ceramide + Phosphocholine in the cytosol. Sphingomyelin cholinephosphohydrolase (EC 3.1.4.12), encoded by 1286405_._4_._peg_._3213 or 1286405_._4_._peg_._494.
- Neu5Ac + Cerebroside <-> H2O + GM4 in the cytosol. Acylneuraminyl hydrolase (EC 3.2.1.18), encoded by 1286405_._4_._peg_._2724.